AAA044O16_SEED_model (joshamilton/Hamilton_acI_2017): Transport
Organism: an organism or community that the file does not name
45 reactions and 67 genes.
The model file names no subsystems; reactions are grouped by the subsystem or pathway that their identifiers have in BiGG, VMH, KEGG or MetaCyc, so a group may be only a fragment of its pathway.

1. L-Valine-ABC transport, EC 3.6.3.22
   ATP [cytosol_0] + H2O [cytosol_0] + L-Valine [extracellular_0] -> H+ [cytosol_0] + Phosphate [cytosol_0] + ADP [cytosol_0] + L-Valine [cytosol_0]
   Genes: (AAA044O16_CDS_2339 or AAA044O16_CDS_1424) or (AAA044O16_CDS_1426 or AAA044O16_CDS_1661) or (AAA044O16_CDS_1663 or AAA044O16_CDS_1428 or AAA044O16_CDS_2337 or AAA044O16_CDS_2049) or (AAA044O16_CDS_2336 or AAA044O16_CDS_1662 or AAA044O16_CDS_1425) or (AAA044O16_CDS_2050 or AAA044O16_CDS_1664 or AAA044O16_CDS_2338 or AAA044O16_CDS_1427)

2. NAD(P) transhydrogenase, EC 1.6.1.1
   2 H+ [extracellular_0] + NADP [cytosol_0] + NADH [cytosol_0] <-> 2 H+ [cytosol_0] + NAD [cytosol_0] + NADPH [cytosol_0]
   Genes: AAA044O16_CDS_1864 and (AAA044O16_CDS_1865 or AAA044O16_CDS_1866)

3. Vitamin ABC transport
   ATP [cytosol_0] + H2O [cytosol_0] + Vitamin B12 [extracellular_0] -> H+ [cytosol_0] + Phosphate [cytosol_0] + Vitamin B12 [cytosol_0] + ADP [cytosol_0]
   Genes: unknown genes and AAA044O16_CDS_1981

4. Orthophosphate-ABC transport, EC 3.6.3.27, 3.A.1.7.-, 7.3.2.1
   ATP [cytosol_0] + H2O [cytosol_0] + Phosphate [extracellular_0] <-> H+ [cytosol_0] + 2 Phosphate [cytosol_0] + ADP [cytosol_0]
   Genes: AAA044O16_CDS_1591 and AAA044O16_CDS_1589 and AAA044O16_CDS_1590 and (AAA044O16_CDS_1592 or AAA044O16_CDS_2000)

5. cytochrome oxidase bd (menaquinol-8: 2 protons)
   2 H+ [cytosol_0] + 0.5 O2 [cytosol_0] + Menaquinol 8 [cytosol_0] -> 2 H+ [extracellular_0] + H2O [cytosol_0] + Menaquinone 8 [cytosol_0]
   Genes: (AAA044O16_CDS_2441 or AAA044O16_CDS_2678) or AAA044O16_CDS_2679

6. NADH dehydrogenase (ubiquinone-8 & 3.5 protons), EC 1.6.5.3
   4.5 H+ [cytosol_0] + Ubiquinone-8 [cytosol_0] + NADH [cytosol_0] <-> 3.5 H+ [extracellular_0] + Ubiquinol-8 [cytosol_0] + NAD [cytosol_0]
   Genes: AAA044O16_CDS_2376 and AAA044O16_CDS_2377 and AAA044O16_CDS_2375 and AAA044O16_CDS_2379 and unknown gene and AAA044O16_CDS_2373 and unknown gene and AAA044O16_CDS_2374 and unknown gene and AAA044O16_CDS_2378 and unknown genes

7. Spermidine-ABC transport, EC 3.6.3.31
   ATP [cytosol_0] + H2O [cytosol_0] + Spermidine [extracellular_0] -> H+ [cytosol_0] + Phosphate [cytosol_0] + Spermidine [cytosol_0] + ADP [cytosol_0]
   Genes: AAA044O16_CDS_2537 and (AAA044O16_CDS_1573 or AAA044O16_CDS_1551) and AAA044O16_CDS_2538 and AAA044O16_CDS_1548 and AAA044O16_CDS_1549 and AAA044O16_CDS_1550 and AAA044O16_CDS_2539

8. sn-Glycerol ABC transport, EC 3.6.3.20, 7.6.2.j
   ATP [cytosol_0] + Glycerol-3-phosphate [extracellular_0] + H2O [cytosol_0] -> H+ [cytosol_0] + Glycerol-3-phosphate [cytosol_0] + Phosphate [cytosol_0] + ADP [cytosol_0]
   Genes: AAA044O16_CDS_1635

9. potassium transport out via proton antiport, EC 2.A.37.-.-
   H+ [extracellular_0] + K+ [cytosol_0] <-> H+ [cytosol_0] + K+ [extracellular_0]
   Genes: AAA044O16_CDS_2620 or AAA044O16_CDS_2619

10. cytochrome oxidase bo3 (ubiquinol-8: 2.5 protons)
   2.5 H+ [cytosol_0] + Ubiquinol-8 [cytosol_0] + 0.5 O2 [cytosol_0] -> 2.5 H+ [extracellular_0] + H2O [cytosol_0] + Ubiquinone-8 [cytosol_0]
   Genes: unknown genes and AAA044O16_CDS_2679 and (AAA044O16_CDS_2441 or AAA044O16_CDS_2678) and unknown gene

11. cytochrome-c oxidase (H+/e- = 2), EC 1.9.3.1
   6 H+ [cytosol_0] + 2 Cytochrome c2+ [cytosol_0] + 0.5 O2 [cytosol_0] <-> 4 H+ [extracellular_0] + H2O [cytosol_0] + 2 Cytochrome c3+ [cytosol_0]
   Genes: unknown gene and AAA044O16_CDS_2681 and (AAA044O16_CDS_2126 or AAA044O16_CDS_2675) and (AAA044O16_CDS_2674 or AAA044O16_CDS_2127)

12. maltohexaose transport via ABC system
   ATP [cytosol_0] + H2O [cytosol_0] + Maltohexaose [extracellular_0] -> H+ [cytosol_0] + Phosphate [cytosol_0] + Maltohexaose [cytosol_0] + ADP [cytosol_0]
   Genes: AAA044O16_CDS_2699 or AAA044O16_CDS_2223 or AAA044O16_CDS_2224

13. L-Isoleucine-ABC transport, EC 3.6.3.22
   ATP [cytosol_0] + H2O [cytosol_0] + L-Isoleucine [extracellular_0] -> H+ [cytosol_0] + Phosphate [cytosol_0] + ADP [cytosol_0] + L-Isoleucine [cytosol_0]
   Genes: (AAA044O16_CDS_2339 or AAA044O16_CDS_1424) or (AAA044O16_CDS_1426 or AAA044O16_CDS_1661) or (AAA044O16_CDS_1663 or AAA044O16_CDS_1428 or AAA044O16_CDS_2337 or AAA044O16_CDS_2049) or (AAA044O16_CDS_2050 or AAA044O16_CDS_1664 or AAA044O16_CDS_2338 or AAA044O16_CDS_1427) or (AAA044O16_CDS_2336 or AAA044O16_CDS_1662 or AAA044O16_CDS_1425)

14. Ammonia transport via diffusion
   NH3 [extracellular_0] <-> NH3 [cytosol_0]
   Genes: AAA044O16_CDS_2594 or AAA044O16_CDS_1586

15. L-Leucine-ABC transport, EC 3.6.3.22
   ATP [cytosol_0] + H2O [cytosol_0] + L-Leucine [extracellular_0] -> H+ [cytosol_0] + Phosphate [cytosol_0] + ADP [cytosol_0] + L-Leucine [cytosol_0]
   Genes: (AAA044O16_CDS_2339 or AAA044O16_CDS_1424) or (AAA044O16_CDS_1426 or AAA044O16_CDS_1661) or (AAA044O16_CDS_1663 or AAA044O16_CDS_1428 or AAA044O16_CDS_2337 or AAA044O16_CDS_2049) or (AAA044O16_CDS_2050 or AAA044O16_CDS_1664 or AAA044O16_CDS_2338 or AAA044O16_CDS_1427) or (AAA044O16_CDS_2336 or AAA044O16_CDS_1662 or AAA044O16_CDS_1425)

16. Hypoxanthine ion-coupled transport
   HYXN [extracellular_0] + H+ [extracellular_0] <-> HYXN [cytosol_0] + H+ [cytosol_0]
   Genes: AAA044O16_CDS_1522

17. iron (II) transport via ABC system
   ATP [cytosol_0] + H2O [cytosol_0] + Fe2+ [extracellular_0] -> H+ [cytosol_0] + Phosphate [cytosol_0] + Fe2+ [cytosol_0] + ADP [cytosol_0]
   Genes: unknown gene

18. chlorideion transport out via diffusion
   Cl- [extracellular_0] <-> Cl- [cytosol_0]
   Genes: unknown gene

19. Potassium uptake, EC 1.A.1.-.-
   K+ [extracellular_0] <-> K+ [cytosol_0]
   Genes: AAA044O16_CDS_1598

20. cadmium transport out via ABC system, EC 3.6.3.3, 3.6.3.46, 3.A.3.-.-
   ATP [cytosol_0] + H2O [cytosol_0] + Cd2+ [cytosol_0] -> H+ [cytosol_0] + Phosphate [cytosol_0] + Cd2+ [extracellular_0] + ADP [cytosol_0]
   Genes: AAA044O16_CDS_1970 or AAA044O16_CDS_2145

21. Maltotriose transport via ABC system, EC 3.6.3.18
   ATP [cytosol_0] + H2O [cytosol_0] + Amylotriose [extracellular_0] -> H+ [cytosol_0] + Phosphate [cytosol_0] + ADP [cytosol_0] + Amylotriose [cytosol_0]
   Genes: AAA044O16_CDS_2223 and AAA044O16_CDS_2699 and unknown gene and AAA044O16_CDS_2224

22. cytosine transport in via proton symport
   Cytosine [extracellular_0] + H+ [extracellular_0] <-> Cytosine [cytosol_0] + H+ [cytosol_0]
   Genes: AAA044O16_CDS_2651

23. Nickel-ABC transport, EC 3.6.3.24, 7.2.2.i
   Ni2+ [extracellular_0] + ATP [cytosol_0] + H2O [cytosol_0] -> Ni2+ [cytosol_0] + H+ [cytosol_0] + Phosphate [cytosol_0] + ADP [cytosol_0]
   Genes: AAA044O16_CDS_2123

24. Mercury (Hg+2) ABC transporter
   ATP [cytosol_0] + H2O [cytosol_0] + Hg2+ [cytosol_0] -> H+ [cytosol_0] + Phosphate [cytosol_0] + ADP [cytosol_0] + Hg2+ [extracellular_0]
   Genes: AAA044O16_CDS_1970 or AAA044O16_CDS_2145

25. sulfate transport in via proton symport, EC 2.A.53.-.-
   H+ [extracellular_0] + Sulfate [extracellular_0] <-> H+ [cytosol_0] + Sulfate [cytosol_0]
   Genes: unknown gene

26. Cob(1)alamin transport via ABC system, EC 3.6.3.33
   ATP [cytosol_0] + H2O [cytosol_0] + Cbl [extracellular_0] -> H+ [cytosol_0] + Phosphate [cytosol_0] + Cbl [cytosol_0] + ADP [cytosol_0]
   Genes: unknown genes and AAA044O16_CDS_1981

27. Thiamine transport in via proton symport
   H+ [extracellular_0] + Thiamin [extracellular_0] <-> H+ [cytosol_0] + Thiamin [cytosol_0]
   Genes: AAA044O16_CDS_2651

28. Proton sodium antiport
   H+ [cytosol_0] + Na+ [extracellular_0] <-> H+ [extracellular_0] + Na+ [cytosol_0]
   Genes: AAA044O16_CDS_2652

29. Uracil ion-coupled transport, EC 2.A.40.-.-
   Uracil [extracellular_0] + H+ [extracellular_0] <-> Uracil [cytosol_0] + H+ [cytosol_0]
   Genes: AAA044O16_CDS_2643 or AAA044O16_CDS_2651

30. D-Xylose-ABC transport
   Xylose [extracellular_0] + ATP [cytosol_0] + H2O [cytosol_0] -> Xylose [cytosol_0] + H+ [cytosol_0] + Phosphate [cytosol_0] + ADP [cytosol_0]
   Genes: AAA044O16_CDS_1895 and AAA044O16_CDS_1896 and AAA044O16_CDS_1894

31. Lead (Pb+2) ABC transporter
   ATP [cytosol_0] + H2O [cytosol_0] + Pb [cytosol_0] -> H+ [cytosol_0] + Phosphate [cytosol_0] + ADP [cytosol_0] + Pb [extracellular_0]
   Genes: AAA044O16_CDS_1970 or AAA044O16_CDS_2145

32. cobalt transport in/out via permease (no H+)
   Co2+ [cytosol_0] <-> Co2+ [extracellular_0]
   Genes: AAA044O16_CDS_2304

33. Maltose-ABC transport, EC 3.6.3.18, 3.6.3.19, 3.A.1.1.-
   ATP [cytosol_0] + Maltose [extracellular_0] + H2O [cytosol_0] -> H+ [cytosol_0] + Maltose [cytosol_0] + Phosphate [cytosol_0] + ADP [cytosol_0]
   Genes: AAA044O16_CDS_2223 and AAA044O16_CDS_2699 and AAA044O16_CDS_2224

34. Urea transport via facilitate diffusion
   Urea [extracellular_0] <-> Urea [cytosol_0]
   Genes: unknown gene

35. Putrescine-ABC transport, EC 3.6.3.31
   Putrescine [extracellular_0] + ATP [cytosol_0] + H2O [cytosol_0] -> H+ [cytosol_0] + Putrescine [cytosol_0] + Phosphate [cytosol_0] + ADP [cytosol_0]
   Genes: AAA044O16_CDS_2537 and (AAA044O16_CDS_1573 or AAA044O16_CDS_1551) and AAA044O16_CDS_2538 and AAA044O16_CDS_1548 and AAA044O16_CDS_1549 and AAA044O16_CDS_1550 and AAA044O16_CDS_2539

36. Cobalamin uptake in via ABC transport, EC 3.6.3.33
   ATP [cytosol_0] + H2O [cytosol_0] + Vitamin B12r [extracellular_0] -> H+ [cytosol_0] + Phosphate [cytosol_0] + Vitamin B12r [cytosol_0] + ADP [cytosol_0]
   Genes: unknown genes and AAA044O16_CDS_1981

37. allantoin transport in via proton symport
   Allantoin [extracellular_0] + H+ [extracellular_0] <-> Allantoin [cytosol_0] + H+ [cytosol_0]
   Genes: AAA044O16_CDS_2651

38. Fe3+-ABC transport, EC 3.6.3.30, 7.2.2.e
   fe3 [extracellular_0] + ATP [cytosol_0] + H2O [cytosol_0] -> fe3 [cytosol_0] + H+ [cytosol_0] + Phosphate [cytosol_0] + ADP [cytosol_0]
   Genes: unknown gene

39. H2Ot5
   H2O [cytosol_0] -> H2O [extracellular_0]
   Genes: unknown gene

40. CO2 transport via diffusion
   CO2 [extracellular_0] <-> CO2 [cytosol_0]
   Genes: unknown gene

41. O2 transport via diffusion
   O2 [extracellular_0] <-> O2 [cytosol_0]
   Genes: unknown gene

42. magnesium transport in/out via permease (no H+), EC 1.A.35.-.-
   Mg [cytosol_0] <-> Mg [extracellular_0]
   Genes: AAA044O16_CDS_2304

43. magnesium transport via ABC system, EC 3.6.3.2, 7.2.2.m
   ATP [cytosol_0] + H2O [cytosol_0] + Mg [extracellular_0] -> H+ [cytosol_0] + Phosphate [cytosol_0] + ADP [cytosol_0] + Mg [cytosol_0]
   Genes: unknown gene

44. Copper transport via ABC system
   Cu2+ [extracellular_0] + ATP [cytosol_0] + H2O [cytosol_0] -> Cu2+ [cytosol_0] + H+ [cytosol_0] + Phosphate [cytosol_0] + ADP [cytosol_0]
   Genes: AAA044O16_CDS_1970 or AAA044O16_CDS_2145

45. Copper export via ATPase, EC 3.6.3.-, 3.6.3.4, 3.A.3.-.-
   Cu2+ [cytosol_0] + ATP [cytosol_0] + H2O [cytosol_0] -> Cu2+ [extracellular_0] + H+ [cytosol_0] + Phosphate [cytosol_0] + ADP [cytosol_0]
   Genes: AAA044O16_CDS_1970 or AAA044O16_CDS_2145

Genes: AAA044O16_CDS_2339, AAA044O16_CDS_1424, AAA044O16_CDS_1426, AAA044O16_CDS_1661, AAA044O16_CDS_1663, AAA044O16_CDS_1428, AAA044O16_CDS_2337, AAA044O16_CDS_2049, AAA044O16_CDS_2336, AAA044O16_CDS_1662, AAA044O16_CDS_1425, AAA044O16_CDS_2050, AAA044O16_CDS_1664, AAA044O16_CDS_2338, AAA044O16_CDS_1427, AAA044O16_CDS_2304, AAA044O16_CDS_1864, AAA044O16_CDS_1865, AAA044O16_CDS_1866, AAA044O16_CDS_1981, AAA044O16_CDS_1591, AAA044O16_CDS_1589, AAA044O16_CDS_1590, AAA044O16_CDS_1592, AAA044O16_CDS_2000, AAA044O16_CDS_2441, AAA044O16_CDS_2678, AAA044O16_CDS_2679, AAA044O16_CDS_2376, AAA044O16_CDS_2377, AAA044O16_CDS_2375, AAA044O16_CDS_2379, AAA044O16_CDS_2373, AAA044O16_CDS_2374, AAA044O16_CDS_2378, AAA044O16_CDS_2537, AAA044O16_CDS_1573, AAA044O16_CDS_1551, AAA044O16_CDS_2538, AAA044O16_CDS_1548, AAA044O16_CDS_1549, AAA044O16_CDS_1550, AAA044O16_CDS_2539, AAA044O16_CDS_1635, AAA044O16_CDS_2620, AAA044O16_CDS_2619, AAA044O16_CDS_2681, AAA044O16_CDS_2126, AAA044O16_CDS_2675, AAA044O16_CDS_2674, AAA044O16_CDS_2127, AAA044O16_CDS_2699, AAA044O16_CDS_2223, AAA044O16_CDS_2224, AAA044O16_CDS_2594, AAA044O16_CDS_1586, AAA044O16_CDS_1522, AAA044O16_CDS_1598, AAA044O16_CDS_1970, AAA044O16_CDS_2145, AAA044O16_CDS_2651, AAA044O16_CDS_2123, AAA044O16_CDS_2652, AAA044O16_CDS_2643, AAA044O16_CDS_1895, AAA044O16_CDS_1896, AAA044O16_CDS_1894